KBase model GCF_001314325.1: Reactions with no subsystem (part 1 of 2)
Organism: Sphingopyxis macrogoltabida
203 reactions and 324 genes.

reaction | equation | compartment | EC | gene rule | PMID
rxn05250_c0: FACOAL160(ISO) | ATP + CoA + fa6 => PPi + AMP + fa6coa | cytosol | 6.2.1.3 | LH19_RS03350 and LH19_RS02815 and LH19_RS18085 and LH19_RS17965 and LH19_RS02130 and LH19_RS15330 and LH19_RS25650 and LH19_RS25920 and LH19_RS13070 and LH19_RS08305 and LH19_RS08095 and LH19_RS13845 and LH19_RS02905 and LH19_RS02865 and LH19_RS19010 and LH19_RS25845 and LH19_RS08315 and LH19_RS02900 and LH19_RS04310 and LH19_RS16705 and LH19_RS25270 and LH19_RS16085 and LH19_RS20815 and LH19_RS26150 and LH19_RS18095 and LH19_RS07980 and LH19_RS03970 and LH19_RS10555 and LH19_RS13475 and LH19_RS26360 and LH19_RS26260 and LH19_RS26080 and LH19_RS17310 and LH19_RS08155 | -
rxn10219_c0: isohexadecanoyl-1-acylglycerol-3-phosphate O-acyltransferase | fa6coa + 1-isohexadecanoyl-sn-glycerol 3-phosphate => CoA + H+ + 1,2-diisohexadecanoyl-sn-glycerol 3-phosphate | cytosol | 2.3.1.51 | LH19_RS02485 and LH19_RS23180 and LH19_RS16485 | -
rxn10225_c0: isohexadecanoyl-phosphatidate cytidylyltransferase | CTP + 1,2-diisohexadecanoyl-sn-glycerol 3-phosphate <=> PPi + H+ + CDP-1,2-diisohexadecanoylglycerol | cytosol | 2.7.7.41 | LH19_RS16250 | -
rxn10231_c0: isohexadecanoyl-CDPdiacylglycerol-serine O-phosphatidyltransferase | L-Serine + CDP-1,2-diisohexadecanoylglycerol => CMP + 2 H+ + Diisohexadecanoylphosphatidylserine | cytosol | 2.7.8.8 | LH19_RS16285 | -
rxn10237_c0: isohexadecanoyl-phosphatidylserine decarboxylase | 2 H+ + Diisohexadecanoylphosphatidylserine <=> CO2 + Diisohexadecanoylphosphatidylethanolamine | cytosol | 4.1.1.65 | LH19_RS11225 and LH19_RS16290 | -
rxn10264_c0: isohexadecanoyl-CDPdiacylglycerol:sn-glycerol-3-phosphate 3-phosphatidyltransferase | Glycerol-3-phosphate + CDP-1,2-diisohexadecanoylglycerol <=> CMP + Diisohexadecanoylphosphatidylglycerophosphate | cytosol | 2.7.8.5 | LH19_RS07330 | -
rxn10210_c0: isohexadecanoyl-glycerol-3-phosphate O-acyltransferase | Glycerol-3-phosphate + fa6coa => CoA + 1-isohexadecanoyl-sn-glycerol 3-phosphate | cytosol | 2.3.1.15 | LH19_RS02490 or (LH19_RS15105 and LH19_RS07690) | -
rxn05456_c0: 14-methyl-pentadecanoyl-ACP:[acyl-carrier-protein] transferase | CoA + 2 H+ + 14-methyl-pentadecanoyl-ACP <=> fa6coa + ACP | cytosol | 2.3.1.0 | LH19_RS13650 | -
rxn05457_c0: [Acyl-carrier-protein] acetyltransferase | CoA + Myristoyl-ACP <=> Myristoyl-CoA + ACP | cytosol | - | LH19_RS13650 | -
rxn10203_c0: myristoyl-glycerol-3-phosphate O-acyltransferase | Glycerol-3-phosphate + Myristoyl-CoA => CoA + 1-tetradecanoyl-sn-glycerol 3-phosphate | cytosol | 2.3.1.15 | LH19_RS02490 or (LH19_RS15105 and LH19_RS07690) | -
rxn10212_c0: myristoyl-1-acylglycerol-3-phosphate O-acyltransferase | H+ + Myristoyl-CoA + 1-tetradecanoyl-sn-glycerol 3-phosphate => CoA + 1,2-ditetradecanoyl-sn-glycerol 3-phosphate | cytosol | 2.3.1.51 | LH19_RS02485 and LH19_RS16485 and LH19_RS23180 | -
rxn05459_c0: stearyl-ACP:[acyl-carrier-protein] transferase | CoA + H+ + Octodecanoyl-ACP <=> strcoa + ACP | cytosol | 2.3.1.3 | LH19_RS13650 | -
rxn10213_c0: stearoyl-1-acylglycerol-3-phosphate O-acyltransferase | H+ + strcoa + 1-octadecanoyl-sn-glycerol 3-phosphate => CoA + 1,2-dioctadecanoyl-sn-glycerol 3-phosphate | cytosol | 2.3.1.51 | LH19_RS02485 and LH19_RS16485 and LH19_RS23180 | -
rxn05453_c0: 13-methyl-tetra-decanoyl-ACP:[acyl-carrier-protein] transferase | CoA + 2 H+ + 13-methyl-tetra-decanoyl-ACP <=> fa3coa + ACP | cytosol | 2.3.1.0 | LH19_RS13650 | -
rxn10208_c0: isopentadecanoyl-glycerol-3-phosphate O-acyltransferase | Glycerol-3-phosphate + fa3coa => CoA + 1-isopentadecanoyl-sn-glycerol 3-phosphate | cytosol | 2.3.1.15 | LH19_RS02490 or (LH19_RS15105 and LH19_RS07690) | -
rxn10217_c0: isopentadecanoyl-1-acylglycerol-3-phosphate O-acyltransferase | fa3coa + 1-isopentadecanoyl-sn-glycerol 3-phosphate => CoA + H+ + 1,2-diisopentadecanoyl-sn-glycerol 3-phosphate | cytosol | 2.3.1.51 | LH19_RS02485 and LH19_RS23180 and LH19_RS16485 | -
rxn10223_c0: isopentadecanoyl-phosphatidate cytidylyltransferase | CTP + 1,2-diisopentadecanoyl-sn-glycerol 3-phosphate <=> PPi + H+ + CDP-1,2-diisopentadecanoylglycerol | cytosol | 2.7.7.41 | LH19_RS16250 | -
rxn10262_c0: isopentadecanoyl-CDPdiacylglycerol:sn-glycerol-3-phosphate 3-phosphatidyltransferase | Glycerol-3-phosphate + CDP-1,2-diisopentadecanoylglycerol <=> CMP + Diisopentadecanoylphosphatidylglycerophosphate | cytosol | 2.7.8.5 | LH19_RS07330 | -
rxn10229_c0: isopentadecanoyl-CDPdiacylglycerol-serine O-phosphatidyltransferase | L-Serine + CDP-1,2-diisopentadecanoylglycerol => CMP + 2 H+ + Diisopentadecanoylphosphatidylserine | cytosol | 2.7.8.8 | LH19_RS16285 | -
rxn10235_c0: isopentadecanoyl-phosphatidylserine decarboxylase | 2 H+ + Diisopentadecanoylphosphatidylserine <=> CO2 + Diisopentadecanoylphosphatidylethanolamine | cytosol | 4.1.1.65 | LH19_RS11225 and LH19_RS16290 | -
rxn05358_c0: 2-methylbutanoyl-CoA:[acyl-carrier-protein] transferase | 2-Methylbutyryl-CoA + ACP <=> CoA + H+ + 2-methylbutyryl-ACP | cytosol | 2.3.1.0 | LH19_RS13650 | -
rxn05359_c0: 4-methyl-3-oxo-hexanoyl-ACP:malonyl-[acyl-carrier-protein] C-acyltransferase (decarboxylating) | Malonyl-acyl-carrierprotein- + 2-methylbutyryl-ACP => CO2 + ACP + 4-methyl-3-oxo-hexanoyl-ACP | cytosol | 2.3.1.0 | LH19_RS15100 and LH19_RS00545 and LH19_RS05005 | -
rxn05408_c0: 2-methylpropionyl-CoA:[acyl-carrier-protein] transferase | Isobutyryl-CoA + ACP <=> CoA + H+ + isobutyryl-ACP | cytosol | 2.3.1.0 | LH19_RS13650 | -
rxn05409_c0: 2-methylpropionyl-ACP:malonyl-[acyl-carrier-protein] C-acyltransferase (decarboxylating) | Malonyl-acyl-carrierprotein- + isobutyryl-ACP => CO2 + ACP + 4-methyl-3-oxo-pentanoyl-ACP | cytosol | 2.3.1.0 | LH19_RS15100 and LH19_RS00545 and LH19_RS05005 | -
rxn05452_c0: 14-methyl-hexa-decanoyl-ACP:[acyl-carrier-protein] transferase | CoA + 2 H+ + 14-methyl-hexa-decanoyl-ACP <=> fa12coa + ACP | cytosol | 2.3.1.0 | LH19_RS13650 | -
rxn10215_c0: anteisoheptadecanoyl-1-acylglycerol-3-phosphate O-acyltransferase | fa12coa + 1-anteisoheptadecanoyl-sn-glycerol 3-phosphate => CoA + H+ + 1,2-dianteisoheptadecanoyl-sn-glycerol 3-phosphate | cytosol | 2.3.1.51 | LH19_RS02485 and LH19_RS23180 and LH19_RS16485 | -
rxn10221_c0: anteisoheptadecanoyl-phosphatidate cytidylyltransferase | CTP + 1,2-dianteisoheptadecanoyl-sn-glycerol 3-phosphate <=> PPi + H+ + CDP-1,2-dianteisoheptadecanoylglycerol | cytosol | 2.7.7.41 | LH19_RS16250 | -
rxn10227_c0: anteisoheptadecanoyl-CDPdiacylglycerol-serine O-phosphatidyltransferase | L-Serine + CDP-1,2-dianteisoheptadecanoylglycerol => CMP + 2 H+ + Dianteisoheptadecanoylphosphatidylserine | cytosol | 2.7.8.8 | LH19_RS16285 | -
rxn10233_c0: anteisoheptadecanoyl-phosphatidylserine decarboxylase | 2 H+ + Dianteisoheptadecanoylphosphatidylserine <=> CO2 + Dianteisoheptadecanoylphosphatidylethanolamine | cytosol | 4.1.1.65 | LH19_RS11225 and LH19_RS16290 | -
bio1_biomass: GramNegativeBiomass auto biomass | 35.5403 H2O + 40.1102 ATP + 0.00309647 NAD + 0.00309647 NADP + 0.00309647 CoA + 0.00309647 FAD + 0.00309647 Pyridoxal phosphate + 0.00309647 S-Adenosyl-L-methionine + 0.219088 L-Glutamate + 0.00309647 Heme + 0.00309647 Mn2+ + 0.50987 Glycine + 0.00309647 Zn2+ + 0.427934 L-Alanine + 0.135407 GTP + 0.285438 L-Lysine + 0.200831 L-Aspartate + 0.00309647 GSH + 0.00309647 Sulfate + 0.246697 L-Arginine + 0.0841036 CTP + 0.219088 L-Glutamine + 0.179456 L-Serine + 0.00309647 TPP + 0.00309647 Cu2+ + 0.127801 L-Methionine + 0.0908319 UTP + 0.00309647 Ca2+ + 0.0472019 L-Tryptophan + 0.154519 L-Phenylalanine + 0.120677 L-Tyrosine + 0.0761465 L-Cysteine + 0.00309647 Tetrahydrofolate + 0.00309647 Cl- + 0.375389 L-Leucine + 0.0112448 dATP + 0.00309647 Putrescine + 0.0792636 L-Histidine + 0.184355 L-Proline + 0.200831 L-Asparagine + 0.00309647 Co2+ + 0.352233 L-Valine + 0.211073 L-Threonine + 0.00309647 Calomide + 0.00309647 10-Formyltetrahydrofolate + 0.00309647 K+ + 0.00309647 Riboflavin + 0.0207916 dGTP + 0.00309647 Mg + 0.00309647 Spermidine + 0.241799 L-Isoleucine + 0.00309647 5-Methyltetrahydrofolate + 0.0207916 dCTP + 0.0112448 TTP + 0.00309647 Siroheme + 0.0250106 Bactoprenyl diphosphate + 0.00309647 Fe2+ + 0.00309647 fe3 + 0.00309647 ACP + 0.00309647 2-Demethylmenaquinone 8 + 0.0250106 core oligosaccharide lipid A + 0.00309647 Menaquinone 8 + 0.010648 phosphatidylethanolamine dioctadecanoyl + 0.010648 Phosphatidylglycerol dioctadecanoyl + 0.00309647 Ubiquinone-8 + 0.0250106 Peptidoglycan polymer (n subunits) + 0.010648 Diisoheptadecanoylphosphatidylethanolamine + 0.010648 Dianteisoheptadecanoylphosphatidylethanolamine + 0.010648 Diisoheptadecanoylphosphatidylglycerol + 0.010648 Dianteisoheptadecanoylphosphatidylglycerol + 0.010648 Stearoylcardiolipin (B. subtilis) + 0.010648 Isoheptadecanoylcardiolipin (B. subtilis) + 0.010648 Anteisoheptadecanoylcardiolipin (B. subtilis) + Protein biosynthesis + DNA replication + RNA transcription => 40 ADP + 39.9969 Phosphate + 0.484591 PPi + 40 H+ + 0.00309647 Dimethylbenzimidazole + 0.00309647 Cobinamide + Biomass + 0.00309647 apo-ACP + 0.0250106 Peptidoglycan polymer (n-1 subunits) | cytosol | - | - | -
rxn10199_c0: Peptidoglycan subunit synthesis | Undecaprenyl-diphospho-N-acetylmuramoyl--N-acetylglucosamine-L-ala-D-glu-meso-2-6-diaminopimeloyl-D-ala-D-ala + Peptidoglycan polymer (n-1 subunits) <=> Bactoprenyl diphosphate + Peptidoglycan polymer (n subunits) | cytosol | - | LH19_RS23915 and LH19_RS22255 and LH19_RS24920 and LH19_RS09970 | -
rxn10260_c0: anteisoheptadecanoyl-CDPdiacylglycerol:sn-glycerol-3-phosphate 3-phosphatidyltransferase | Glycerol-3-phosphate + CDP-1,2-dianteisoheptadecanoylglycerol <=> CMP + Dianteisoheptadecanoylphosphatidylglycerophosphate | cytosol | 2.7.8.5 | LH19_RS07330 | -
rxn10266_c0: anteisoheptadecanoyl-Phosphatidylglycerophosphate phosphohydrolase | H2O + Dianteisoheptadecanoylphosphatidylglycerophosphate => Phosphate + H+ + Dianteisoheptadecanoylphosphatidylglycerol | cytosol | 3.1.3.27 | - | -
rxn10338_c0: anteisoheptadecanoyl-cardiolipin synthase | 2 Dianteisoheptadecanoylphosphatidylglycerol <=> Glycerol + Anteisoheptadecanoylcardiolipin (B. subtilis) | cytosol | - | LH19_RS12850 and LH19_RS14660 | -
rxn10336_c0: stearoyl-cardiolipin synthase | 2 Phosphatidylglycerol dioctadecanoyl <=> Glycerol + Stearoylcardiolipin (B. subtilis) | cytosol | - | LH19_RS12850 and LH19_RS14660 | -
rxn10337_c0: isoheptadecanoyl-cardiolipin synthase | 2 Diisoheptadecanoylphosphatidylglycerol <=> Glycerol + Isoheptadecanoylcardiolipin (B. subtilis) | cytosol | - | LH19_RS12850 and LH19_RS14660 | -
rxn10335_c0: myristoyl-cardiolipin synthase | 2 Phosphatidylglycerol ditetradecanoyl <=> Glycerol + Myristoylcardiolipin (B. subtilis) | cytosol | - | LH19_RS12850 and LH19_RS14660 | -
rxn10342_c0: isohexadecanoyl-cardiolipin synthase | 2 Diisohexadecanoylphosphatidylglycerol <=> Glycerol + Isohexadecanoylcardiolipin (B. subtilis) | cytosol | - | LH19_RS12850 and LH19_RS14660 | -
rxn10340_c0: isopentadecanoyl-cardiolipin synthase | 2 Diisopentadecanoylphosphatidylglycerol <=> Glycerol + Isopentadecanoylcardiolipin (B. subtilis) | cytosol | - | LH19_RS12850 and LH19_RS14660 | -
rxn10334_c0: palmitoyl-cardiolipin synthase | 2 Phosphatidylglycerol dihexadecanoyl <=> Glycerol + Palmitoylcardiolipin (B. subtilis) | cytosol | - | LH19_RS12850 and LH19_RS14660 | -
rxn10339_c0: isotetradecanoyl-cardiolipin synthase | 2 Diisotetradecanoylphosphatidylglycerol <=> Glycerol + Isotetradecanoylcardiolipin (B. subtilis) | cytosol | - | LH19_RS12850 and LH19_RS14660 | -
rxn10341_c0: anteisopentadecanoyl-cardiolipin synthase | 2 Dianteisopentadecanoylphosphatidylglycerol <=> Glycerol + Anteisopentadecanoylcardiolipin (B. subtilis) | cytosol | - | LH19_RS12850 and LH19_RS14660 | -
rxn10206_c0: anteisoheptadecanoyl-glycerol-3-phosphate O-acyltransferase | Glycerol-3-phosphate + fa12coa => CoA + 1-anteisoheptadecanoyl-sn-glycerol 3-phosphate | cytosol | 2.3.1.15 | LH19_RS02490 or (LH19_RS15105 and LH19_RS07690) | -
rxn05451_c0: 12-methyl-tetra-decanoyl-ACP:[acyl-carrier-protein] transferase | CoA + 2 H+ + 12-methyl-tetra-decanoyl-ACP <=> fa4coa + ACP | cytosol | 2.3.1.0 | LH19_RS13650 | -
rxn10209_c0: anteisopentadecanoyl-glycerol-3-phosphate O-acyltransferase | Glycerol-3-phosphate + fa4coa => CoA + 1-anteisopentadecanoyl-sn-glycerol 3-phosphate | cytosol | 2.3.1.15 | LH19_RS02490 or (LH19_RS15105 and LH19_RS07690) | -
rxn10218_c0: anteisopentadecanoyl-1-acylglycerol-3-phosphate O-acyltransferase | fa4coa + 1-anteisopentadecanoyl-sn-glycerol 3-phosphate => CoA + H+ + 1,2-dianteisopentadecanoyl-sn-glycerol 3-phosphate | cytosol | 2.3.1.51 | LH19_RS02485 and LH19_RS16485 and LH19_RS23180 | -
rxn10224_c0: anteisopentadecanoyl-phosphatidate cytidylyltransferase | CTP + 1,2-dianteisopentadecanoyl-sn-glycerol 3-phosphate <=> PPi + H+ + CDP-1,2-dianteisopentadecanoylglycerol | cytosol | 2.7.7.41 | LH19_RS16250 | -
rxn10230_c0: anteisopentadecanoyl-CDPdiacylglycerol-serine O-phosphatidyltransferase | L-Serine + CDP-1,2-dianteisopentadecanoylglycerol => CMP + 2 H+ + Dianteisopentadecanoylphosphatidylserine | cytosol | 2.7.8.8 | LH19_RS16285 | -
rxn10236_c0: anteisopentadecanoyl-phosphatidylserine decarboxylase | 2 H+ + Dianteisopentadecanoylphosphatidylserine <=> CO2 + Dianteisopentadecanoylphosphatidylethanolamine | cytosol | 4.1.1.65 | LH19_RS11225 and LH19_RS16290 | -
rxn10263_c0: anteisopentadecanoyl-CDPdiacylglycerol:sn-glycerol-3-phosphate 3-phosphatidyltransferase | Glycerol-3-phosphate + CDP-1,2-dianteisopentadecanoylglycerol <=> CMP + Dianteisopentadecanoylphosphatidylglycerophosphate | cytosol | 2.7.8.5 | LH19_RS07330 | -
rxn05455_c0: 12-methyl-tridecanoyl-ACP:[acyl-carrier-protein] transferase | CoA + 2 H+ + 12-methyl-tridecanoyl-ACP <=> fa1coa + ACP | cytosol | 2.3.1.0 | LH19_RS13650 | -
rxn10216_c0: isotetradecanoyl-1-acylglycerol-3-phosphate O-acyltransferase | fa1coa + 1-isotetradecanoyl-sn-glycerol 3-phosphate => CoA + H+ + 1,2-diisotetradecanoyl-sn-glycerol 3-phosphate | cytosol | 2.3.1.51 | LH19_RS02485 and LH19_RS16485 and LH19_RS23180 | -
rxn10222_c0: isotetradecanoyl-phosphatidate cytidylyltransferase | CTP + 1,2-diisotetradecanoyl-sn-glycerol 3-phosphate <=> PPi + H+ + CDP-1,2-diisotetradecanoylglycerol | cytosol | 2.7.7.41 | LH19_RS16250 | -
rxn10228_c0: isotetradecanoyl-CDPdiacylglycerol-serine O-phosphatidyltransferase | L-Serine + CDP-1,2-diisotetradecanoylglycerol => CMP + 2 H+ + Diisotetradecanoylphosphatidylserine | cytosol | 2.7.8.8 | LH19_RS16285 | -
rxn10234_c0: isotetradecanoyl-phosphatidylserine decarboxylase | 2 H+ + Diisotetradecanoylphosphatidylserine <=> CO2 + Diisotetradecanoylphosphatidylethanolamine | cytosol | 4.1.1.65 | LH19_RS11225 and LH19_RS16290 | -
rxn10261_c0: isotetradecanoyl-CDPdiacylglycerol:sn-glycerol-3-phosphate 3-phosphatidyltransferase | Glycerol-3-phosphate + CDP-1,2-diisotetradecanoylglycerol <=> CMP + Diisotetradecanoylphosphatidylglycerophosphate | cytosol | 2.7.8.5 | LH19_RS07330 | -
rxn10207_c0: isotetradecanoyl-glycerol-3-phosphate O-acyltransferase | Glycerol-3-phosphate + fa1coa => CoA + 1-isotetradecanoyl-sn-glycerol 3-phosphate | cytosol | 2.3.1.15 | LH19_RS02490 or (LH19_RS15105 and LH19_RS07690) | -
rxn05454_c0: 15-methyl-hexa-decanoyl-ACP:[acyl-carrier-protein] transferase | CoA + 2 H+ + 15-methyl-hexa-decanoyl-ACP <=> fa11coa + ACP | cytosol | 2.3.1.0 | LH19_RS13650 | -
rxn10205_c0: isoheptadecanoyl-glycerol-3-phosphate O-acyltransferase | Glycerol-3-phosphate + fa11coa => CoA + 1-isoheptadecanoyl-sn-glycerol 3-phosphate | cytosol | 2.3.1.15 | LH19_RS02490 or (LH19_RS15105 and LH19_RS07690) | -
rxn10214_c0: isoheptadecanoyl-1-acylglycerol-3-phosphate O-acyltransferase | fa11coa + 1-isoheptadecanoyl-sn-glycerol 3-phosphate => CoA + H+ + 1,2-diisoheptadecanoyl-sn-glycerol 3-phosphate | cytosol | 2.3.1.51 | LH19_RS02485 and LH19_RS16485 and LH19_RS23180 | -
rxn10220_c0: isoheptadecanoyl-phosphatidate cytidylyltransferase | CTP + 1,2-diisoheptadecanoyl-sn-glycerol 3-phosphate <=> PPi + H+ + CDP-1,2-diisoheptadecanoylglycerol | cytosol | 2.7.7.41 | LH19_RS16250 | -
rxn10226_c0: isoheptadecanoyl-CDPdiacylglycerol-serine O-phosphatidyltransferase | L-Serine + CDP-1,2-diisoheptadecanoylglycerol => CMP + 2 H+ + Diisoheptadecanoylphosphatidylserine | cytosol | 2.7.8.8 | LH19_RS16285 | -
rxn10232_c0: isoheptadecanoyl-phosphatidylserine decarboxylase | 2 H+ + Diisoheptadecanoylphosphatidylserine <=> CO2 + Diisoheptadecanoylphosphatidylethanolamine | cytosol | 4.1.1.65 | LH19_RS11225 and LH19_RS16290 | -
rxn10259_c0: isoheptadecanoyl-CDPdiacylglycerol:sn-glycerol-3-phosphate 3-phosphatidyltransferase | Glycerol-3-phosphate + CDP-1,2-diisoheptadecanoylglycerol <=> CMP + Diisoheptadecanoylphosphatidylglycerophosphate | cytosol | 2.7.8.5 | LH19_RS07330 | -
rxn10265_c0: isoheptadecanoyl-Phosphatidylglycerophosphate phosphohydrolase | H2O + Diisoheptadecanoylphosphatidylglycerophosphate => Phosphate + H+ + Diisoheptadecanoylphosphatidylglycerol | cytosol | 3.1.3.27 | - | -
rxn05383_c0: 3-methylbutanoyl-CoA:[acyl-carrier-protein] transferase | Isovaleryl-CoA + ACP <=> CoA + H+ + isovaleryl-ACP | cytosol | 2.3.1.0 | LH19_RS13650 | -
rxn05384_c0: 3-methylbutanoyl-ACP:malonyl-[acyl-carrier-protein] C-acyltransferase (decarboxylating) | Malonyl-acyl-carrierprotein- + isovaleryl-ACP => CO2 + ACP + 5-methyl-3-oxo-hexanoyl-ACP | cytosol | 2.3.1.0 | LH19_RS15100 and LH19_RS00545 and LH19_RS05005 | -
rxn05385_c0: 5-methyl-3-oxo-hexanoyl-ACP:NADP+ oxidoreductase | NADPH + H+ + 5-methyl-3-oxo-hexanoyl-ACP <=> NADP + 5-methyl-3-hydroxy-hexanoyl-ACP | cytosol | 1.1.1.0 | LH19_RS13025 and LH19_RS18260 and LH19_RS25240 and LH19_RS20835 and LH19_RS25370 and LH19_RS25930 and LH19_RS25375 and LH19_RS11535 and LH19_RS13185 and LH19_RS15220 and LH19_RS26350 and LH19_RS26300 and LH19_RS25305 and LH19_RS25310 and LH19_RS13640 and LH19_RS16140 and LH19_RS26060 and LH19_RS08145 and LH19_RS11725 and LH19_RS26140 and LH19_RS25890 and LH19_RS26285 and LH19_RS04850 and LH19_RS20185 and LH19_RS22635 and LH19_RS11170 and LH19_RS15175 and LH19_RS19395 and LH19_RS15230 and LH19_RS15610 and LH19_RS25860 and LH19_RS10565 and LH19_RS26460 and LH19_RS08085 and LH19_RS03035 and LH19_RS25280 and LH19_RS11720 and LH19_RS15180 and LH19_RS26480 | -
rxn05386_c0: 5-methyl-3-hydroxy-hexanoyl-ACP hydro-lyase | 5-methyl-3-hydroxy-hexanoyl-ACP => H2O + 5-methyl-trans-hex-2-enoyl-ACP | cytosol | 4.2.1.0 | - | -
rxn05439_c0: 5-methyl-trans-hex-2-enoyl-ACP:NAD+ oxidoreductase (A-specific) | NADH + H+ + 5-methyl-trans-hex-2-enoyl-ACP => NAD + 5-methyl-hexanoyl-ACP | cytosol | 1.3.1.0 | LH19_RS03250 | -
rxn05388_c0: 5-methyl-hexanoyl-ACP:malonyl-[acyl-carrier-protein] C-acyltransferase (decarboxylating) | Malonyl-acyl-carrierprotein- + 5-methyl-hexanoyl-ACP => CO2 + ACP + 7-methyl-3-oxo-octanoyl-ACP | cytosol | 2.3.1.0 | LH19_RS15100 and LH19_RS00545 and LH19_RS05005 | -
rxn05389_c0: 7-methyl-3-oxo-octanoyl-ACP:NADP+ oxidoreductase | NADPH + H+ + 7-methyl-3-oxo-octanoyl-ACP <=> NADP + 7-methyl-3-hydroxy-octanoyl-ACP | cytosol | 1.1.1.0 | LH19_RS13025 and LH19_RS18260 and LH19_RS20835 and LH19_RS25240 and LH19_RS25370 and LH19_RS25930 and LH19_RS25375 and LH19_RS11535 and LH19_RS13185 and LH19_RS15220 and LH19_RS26350 and LH19_RS26300 and LH19_RS25305 and LH19_RS25310 and LH19_RS13640 and LH19_RS26060 and LH19_RS16140 and LH19_RS08145 and LH19_RS11725 and LH19_RS26140 and LH19_RS25890 and LH19_RS26285 and LH19_RS04850 and LH19_RS20185 and LH19_RS22635 and LH19_RS11170 and LH19_RS15175 and LH19_RS19395 and LH19_RS15230 and LH19_RS15610 and LH19_RS25860 and LH19_RS10565 and LH19_RS26460 and LH19_RS08085 and LH19_RS03035 and LH19_RS25280 and LH19_RS11720 and LH19_RS15180 and LH19_RS26480 | -
rxn05390_c0: 7-methyl-3-hydroxy-octanoyl-ACP hydro-lyase | 7-methyl-3-hydroxy-octanoyl-ACP => H2O + 7-methyl-trans-oct-2-enoyl-ACP | cytosol | 4.2.1.0 | - | -
rxn05440_c0: 7-methyl-trans-oct-2-enoyl-ACP:NAD+ oxidoreductase (A-specific) | NADH + H+ + 7-methyl-trans-oct-2-enoyl-ACP => NAD + 7-methyl-octanoyl-ACP | cytosol | 1.3.1.0 | LH19_RS03250 | -
rxn05392_c0: 7-methyl-octanoyl-ACP:malonyl-[acyl-carrier-protein] C-acyltransferase (decarboxylating) | Malonyl-acyl-carrierprotein- + 7-methyl-octanoyl-ACP => CO2 + ACP + 9-methyl-3-oxo-decanoyl-ACP | cytosol | 2.3.1.0 | LH19_RS15100 and LH19_RS00545 and LH19_RS05005 | -
rxn05393_c0: 9-methyl-3-oxo-decanoyl-ACP:NADP+ oxidoreductase | NADPH + H+ + 9-methyl-3-oxo-decanoyl-ACP <=> NADP + 9-methyl-3-hydroxy-decanoyl-ACP | cytosol | 1.1.1.0 | LH19_RS13025 and LH19_RS18260 and LH19_RS25240 and LH19_RS20835 and LH19_RS25370 and LH19_RS25930 and LH19_RS25375 and LH19_RS11535 and LH19_RS13185 and LH19_RS15220 and LH19_RS26350 and LH19_RS26300 and LH19_RS25305 and LH19_RS25310 and LH19_RS13640 and LH19_RS16140 and LH19_RS26060 and LH19_RS08145 and LH19_RS11725 and LH19_RS26140 and LH19_RS25890 and LH19_RS26285 and LH19_RS04850 and LH19_RS20185 and LH19_RS22635 and LH19_RS11170 and LH19_RS15175 and LH19_RS19395 and LH19_RS15230 and LH19_RS15610 and LH19_RS25860 and LH19_RS10565 and LH19_RS26460 and LH19_RS08085 and LH19_RS03035 and LH19_RS25280 and LH19_RS11720 and LH19_RS15180 and LH19_RS26480 | -
rxn05394_c0: 9-methyl-3-hydroxy-decanoyl-ACP hydro-lyase | 9-methyl-3-hydroxy-decanoyl-ACP => H2O + 9-methyl-trans-dec-2-enoyl-ACP | cytosol | 4.2.1.0 | - | -
rxn05441_c0: 9-methyl-trans-dec-2-enoyl-ACP:NAD+ oxidoreductase (A-specific) | NADH + H+ + 9-methyl-trans-dec-2-enoyl-ACP => NAD + 9-methyl-decanoyl-ACP | cytosol | 1.3.1.0 | LH19_RS03250 | -
rxn05396_c0: 9-methyl-decanoyl-ACP:malonyl-[acyl-carrier-protein] C-acyltransferase (decarboxylating) | Malonyl-acyl-carrierprotein- + 9-methyl-decanoyl-ACP => CO2 + ACP + 11-methyl-3-oxo-dodecanoyl-ACP | cytosol | 2.3.1.0 | LH19_RS15100 and LH19_RS00545 and LH19_RS05005 | -
rxn05397_c0: 11-methyl-3-oxo-dodecanoyl-ACP:NADP+ oxidoreductase | NADPH + H+ + 11-methyl-3-oxo-dodecanoyl-ACP <=> NADP + 11-methyl-3-hydroxy-dodecanoyl-ACP | cytosol | 1.1.1.0 | LH19_RS13025 and LH19_RS18260 and LH19_RS20835 and LH19_RS25240 and LH19_RS25370 and LH19_RS25930 and LH19_RS25375 and LH19_RS11535 and LH19_RS13185 and LH19_RS15220 and LH19_RS26350 and LH19_RS26300 and LH19_RS25305 and LH19_RS25310 and LH19_RS13640 and LH19_RS26060 and LH19_RS16140 and LH19_RS08145 and LH19_RS11725 and LH19_RS26140 and LH19_RS25890 and LH19_RS26285 and LH19_RS04850 and LH19_RS20185 and LH19_RS22635 and LH19_RS11170 and LH19_RS15175 and LH19_RS19395 and LH19_RS15230 and LH19_RS15610 and LH19_RS25860 and LH19_RS10565 and LH19_RS26460 and LH19_RS08085 and LH19_RS03035 and LH19_RS25280 and LH19_RS11720 and LH19_RS15180 and LH19_RS26480 | -
rxn05398_c0: 11-methyl-3-hydroxy-dodecanoyl-ACP hydro-lyase | 11-methyl-3-hydroxy-dodecanoyl-ACP => H2O + 11-methyl-trans-dodec-2-enoyl-ACP | cytosol | 4.2.1.0 | - | -
rxn05442_c0: 11-methyl-trans-dodec-2-enoyl-ACP:NAD+ oxidoreductase (A-specific) | NADH + H+ + 11-methyl-trans-dodec-2-enoyl-ACP => NAD + 11-methyl-dodecanoyl-ACP | cytosol | 1.3.1.0 | LH19_RS03250 | -
rxn05400_c0: 11-methyl-dodecanoyl-ACP:malonyl-[acyl-carrier-protein] C-acyltransferase (decarboxylating) | Malonyl-acyl-carrierprotein- + 11-methyl-dodecanoyl-ACP => CO2 + ACP + 13-methyl-3-oxo-tetra-decanoyl-ACP | cytosol | 2.3.1.0 | LH19_RS15100 and LH19_RS00545 and LH19_RS05005 | -
rxn05401_c0: 13-methyl-3-oxo-tetra-decanoyl-ACP:NADP+ oxidoreductase | NADPH + H+ + 13-methyl-3-oxo-tetra-decanoyl-ACP <=> NADP + 13-methyl-3-hydroxy-tetra-decanoyl-ACP | cytosol | 1.1.1.0 | LH19_RS13025 and LH19_RS18260 and LH19_RS20835 and LH19_RS25240 and LH19_RS25370 and LH19_RS25930 and LH19_RS25375 and LH19_RS11535 and LH19_RS13185 and LH19_RS15220 and LH19_RS26350 and LH19_RS26300 and LH19_RS25305 and LH19_RS25310 and LH19_RS13640 and LH19_RS26060 and LH19_RS16140 and LH19_RS08145 and LH19_RS11725 and LH19_RS26140 and LH19_RS25890 and LH19_RS26285 and LH19_RS04850 and LH19_RS20185 and LH19_RS22635 and LH19_RS11170 and LH19_RS15175 and LH19_RS19395 and LH19_RS15230 and LH19_RS15610 and LH19_RS25860 and LH19_RS10565 and LH19_RS26460 and LH19_RS08085 and LH19_RS03035 and LH19_RS25280 and LH19_RS11720 and LH19_RS15180 and LH19_RS26480 | -
rxn05402_c0: 13-methyl-3-hydroxy-tetra-decanoyl-ACP hydro-lyase | 13-methyl-3-hydroxy-tetra-decanoyl-ACP => H2O + 13-methyl-trans-tetra-dec-2-enoyl-ACP | cytosol | 4.2.1.0 | - | -
rxn05443_c0: 13-methyl-trans-tetra-dec-2-enoyl-ACP:NAD+ oxidoreductase (A-specific) | NADH + H+ + 13-methyl-trans-tetra-dec-2-enoyl-ACP => NAD + 13-methyl-tetra-decanoyl-ACP | cytosol | 1.3.1.0 | LH19_RS03250 | -
rxn05404_c0: 13-methyl-tetra-decanoyl-ACP:malonyl-[acyl-carrier-protein] C-acyltransferase (decarboxylating) | Malonyl-acyl-carrierprotein- + 13-methyl-tetra-decanoyl-ACP => CO2 + ACP + 15-methyl-3-oxo-hexa-decanoyl-ACP | cytosol | 2.3.1.0 | LH19_RS15100 and LH19_RS00545 and LH19_RS05005 | -
rxn05405_c0: 15-methyl-3-oxo-hexa-decanoyl-ACP:NADP+ oxidoreductase | NADPH + H+ + 15-methyl-3-oxo-hexa-decanoyl-ACP <=> NADP + 15-methyl-3-hydroxy-hexa-decanoyl-ACP | cytosol | 1.1.1.0 | LH19_RS13025 and LH19_RS18260 and LH19_RS20835 and LH19_RS25240 and LH19_RS25370 and LH19_RS25930 and LH19_RS25375 and LH19_RS11535 and LH19_RS13185 and LH19_RS15220 and LH19_RS26350 and LH19_RS26300 and LH19_RS25305 and LH19_RS25310 and LH19_RS13640 and LH19_RS26060 and LH19_RS16140 and LH19_RS08145 and LH19_RS11725 and LH19_RS26140 and LH19_RS25890 and LH19_RS26285 and LH19_RS04850 and LH19_RS20185 and LH19_RS22635 and LH19_RS11170 and LH19_RS15175 and LH19_RS19395 and LH19_RS15230 and LH19_RS15610 and LH19_RS25860 and LH19_RS10565 and LH19_RS26460 and LH19_RS08085 and LH19_RS03035 and LH19_RS25280 and LH19_RS11720 and LH19_RS15180 and LH19_RS26480 | -
rxn05406_c0: 15-methyl-3-hydroxy-hexa-decanoyl-ACP hydro-lyase | 15-methyl-3-hydroxy-hexa-decanoyl-ACP => H2O + 15-methyl-trans-hexa-dec-2-enoyl-ACP | cytosol | 4.2.1.0 | - | -
rxn05444_c0: 15-methyl-trans-hexa-dec-2-enoyl-ACP:NAD+ oxidoreductase (A-specific) | NADH + H+ + 15-methyl-trans-hexa-dec-2-enoyl-ACP => NAD + 15-methyl-hexa-decanoyl-ACP | cytosol | 1.3.1.0 | LH19_RS03250 | -
rxn05410_c0: 4-methyl-3-oxo-pentanoyl-ACP:NADP+ oxidoreductase | NADPH + H+ + 4-methyl-3-oxo-pentanoyl-ACP <=> NADP + 4-methyl-3-hydroxy-pentanoyl-ACP | cytosol | 1.1.1.0 | LH19_RS13025 and LH19_RS18260 and LH19_RS25240 and LH19_RS20835 and LH19_RS25370 and LH19_RS25930 and LH19_RS25375 and LH19_RS11535 and LH19_RS13185 and LH19_RS15220 and LH19_RS26350 and LH19_RS26300 and LH19_RS25305 and LH19_RS25310 and LH19_RS13640 and LH19_RS16140 and LH19_RS26060 and LH19_RS08145 and LH19_RS11725 and LH19_RS26140 and LH19_RS25890 and LH19_RS26285 and LH19_RS04850 and LH19_RS20185 and LH19_RS22635 and LH19_RS11170 and LH19_RS15175 and LH19_RS19395 and LH19_RS15230 and LH19_RS15610 and LH19_RS25860 and LH19_RS10565 and LH19_RS26460 and LH19_RS08085 and LH19_RS03035 and LH19_RS25280 and LH19_RS11720 and LH19_RS15180 and LH19_RS26480 | -
rxn05360_c0: 4-methyl-3-oxo-hexanoyl-ACP:NADP+ oxidoreductase | NADPH + H+ + 4-methyl-3-oxo-hexanoyl-ACP <=> NADP + 4-methyl-3-hydroxy-hexanoyl-ACP | cytosol | 1.1.1.0 | LH19_RS13025 and LH19_RS18260 and LH19_RS20835 and LH19_RS25240 and LH19_RS25370 and LH19_RS25930 and LH19_RS25375 and LH19_RS11535 and LH19_RS13185 and LH19_RS15220 and LH19_RS26350 and LH19_RS26300 and LH19_RS25305 and LH19_RS25310 and LH19_RS13640 and LH19_RS26060 and LH19_RS16140 and LH19_RS08145 and LH19_RS11725 and LH19_RS26140 and LH19_RS25890 and LH19_RS26285 and LH19_RS04850 and LH19_RS20185 and LH19_RS22635 and LH19_RS11170 and LH19_RS15175 and LH19_RS19395 and LH19_RS15230 and LH19_RS15610 and LH19_RS25860 and LH19_RS10565 and LH19_RS26460 and LH19_RS08085 and LH19_RS03035 and LH19_RS25280 and LH19_RS11720 and LH19_RS15180 and LH19_RS26480 | -
rxn05361_c0: 4-methyl-3-hydroxy-hexanoyl-ACP hydro-lyase | 4-methyl-3-hydroxy-hexanoyl-ACP => H2O + 4-methyl-trans-hex-2-enoyl-ACP | cytosol | 4.2.1.0 | - | -
rxn05433_c0: 4-methyl-trans-hex-2-enoyl-ACP:NAD+ oxidoreductase (A-specific) | NADH + H+ + 4-methyl-trans-hex-2-enoyl-ACP => NAD + 4-methyl-hexanoyl-ACP | cytosol | 1.3.1.0 | LH19_RS03250 | -
rxn05363_c0: 4-methyl-hexanoyl-ACP:malonyl-[acyl-carrier-protein] C-acyltransferase (decarboxylating) | Malonyl-acyl-carrierprotein- + 4-methyl-hexanoyl-ACP => CO2 + ACP + 6-methyl-3-oxo-octanoyl-ACP | cytosol | 2.3.1.0 | LH19_RS15100 and LH19_RS00545 and LH19_RS05005 | -
rxn05364_c0: 6-methyl-3-oxo-octanoyl-ACP:NADP+ oxidoreductase | NADPH + H+ + 6-methyl-3-oxo-octanoyl-ACP <=> NADP + 6-methyl-3-hydroxy-octanoyl-ACP | cytosol | 1.1.1.0 | LH19_RS13025 and LH19_RS18260 and LH19_RS20835 and LH19_RS25240 and LH19_RS25370 and LH19_RS25930 and LH19_RS25375 and LH19_RS11535 and LH19_RS13185 and LH19_RS15220 and LH19_RS26350 and LH19_RS26300 and LH19_RS25305 and LH19_RS25310 and LH19_RS13640 and LH19_RS26060 and LH19_RS16140 and LH19_RS08145 and LH19_RS11725 and LH19_RS26140 and LH19_RS25890 and LH19_RS26285 and LH19_RS04850 and LH19_RS20185 and LH19_RS22635 and LH19_RS11170 and LH19_RS15175 and LH19_RS19395 and LH19_RS15230 and LH19_RS15610 and LH19_RS25860 and LH19_RS10565 and LH19_RS26460 and LH19_RS08085 and LH19_RS03035 and LH19_RS25280 and LH19_RS11720 and LH19_RS15180 and LH19_RS26480 | -
rxn05365_c0: 6-methyl-3-hydroxy-octanoyl-ACP hydro-lyase | 6-methyl-3-hydroxy-octanoyl-ACP => H2O + 6-methyl-trans-oct-2-enoyl-ACP | cytosol | 4.2.1.0 | - | -
rxn05434_c0: 6-methyl-trans-oct-2-enoyl-ACP:NAD+ oxidoreductase (A-specific) | NADH + H+ + 6-methyl-trans-oct-2-enoyl-ACP => NAD + 6-methyl-octanoyl-ACP | cytosol | 1.3.1.0 | LH19_RS03250 | -
rxn05367_c0: 6-methyl-octanoyl-ACP:malonyl-[acyl-carrier-protein] C-acyltransferase (decarboxylating) | Malonyl-acyl-carrierprotein- + 6-methyl-octanoyl-ACP => CO2 + ACP + 8-methyl-3-oxo-decanoyl-ACP | cytosol | 2.3.1.0 | LH19_RS15100 and LH19_RS00545 and LH19_RS05005 | -
rxn05368_c0: 8-methyl-3-oxo-decanoyl-ACP:NADP+ oxidoreductase | NADPH + H+ + 8-methyl-3-oxo-decanoyl-ACP <=> NADP + 8-methyl-3-hydroxy-decanoyl-ACP | cytosol | 1.1.1.0 | LH19_RS13025 and LH19_RS18260 and LH19_RS20835 and LH19_RS25240 and LH19_RS25370 and LH19_RS25930 and LH19_RS25375 and LH19_RS11535 and LH19_RS13185 and LH19_RS15220 and LH19_RS26350 and LH19_RS26300 and LH19_RS25305 and LH19_RS25310 and LH19_RS13640 and LH19_RS26060 and LH19_RS16140 and LH19_RS08145 and LH19_RS11725 and LH19_RS26140 and LH19_RS25890 and LH19_RS26285 and LH19_RS04850 and LH19_RS20185 and LH19_RS22635 and LH19_RS11170 and LH19_RS15175 and LH19_RS19395 and LH19_RS15230 and LH19_RS15610 and LH19_RS25860 and LH19_RS10565 and LH19_RS26460 and LH19_RS08085 and LH19_RS03035 and LH19_RS25280 and LH19_RS11720 and LH19_RS15180 and LH19_RS26480 | -
rxn05369_c0: 8-methyl-3-hydroxy-decanoyl-ACP hydro-lyase | 8-methyl-3-hydroxy-decanoyl-ACP => H2O + 8-methyl-trans-dec-2-enoyl-ACP | cytosol | 4.2.1.0 | - | -
rxn05435_c0: 8-methyl-trans-dec-2-enoyl-ACP:NAD+ oxidoreductase (A-specific) | NADH + H+ + 8-methyl-trans-dec-2-enoyl-ACP => NAD + 8-methyl-decanoyl-ACP | cytosol | 1.3.1.0 | LH19_RS03250 | -
rxn05371_c0: 8-methyl-decanoyl-ACP:malonyl-[acyl-carrier-protein] C-acyltransferase (decarboxylating) | Malonyl-acyl-carrierprotein- + 8-methyl-decanoyl-ACP => CO2 + ACP + 10-methyl-3-oxo-dodecanoyl-ACP | cytosol | 2.3.1.0 | LH19_RS15100 and LH19_RS00545 and LH19_RS05005 | -
rxn05372_c0: 10-methyl-3-oxo-dodecanoyl-ACP:NADP+ oxidoreductase | NADPH + H+ + 10-methyl-3-oxo-dodecanoyl-ACP <=> NADP + 10-methyl-3-hydroxy-dodecanoyl-ACP | cytosol | 1.1.1.0 | LH19_RS13025 and LH19_RS18260 and LH19_RS25240 and LH19_RS20835 and LH19_RS25370 and LH19_RS25930 and LH19_RS25375 and LH19_RS11535 and LH19_RS13185 and LH19_RS15220 and LH19_RS26350 and LH19_RS26300 and LH19_RS25305 and LH19_RS25310 and LH19_RS13640 and LH19_RS16140 and LH19_RS26060 and LH19_RS08145 and LH19_RS11725 and LH19_RS26140 and LH19_RS25890 and LH19_RS26285 and LH19_RS04850 and LH19_RS20185 and LH19_RS22635 and LH19_RS11170 and LH19_RS15175 and LH19_RS19395 and LH19_RS15230 and LH19_RS15610 and LH19_RS25860 and LH19_RS10565 and LH19_RS26460 and LH19_RS08085 and LH19_RS03035 and LH19_RS25280 and LH19_RS11720 and LH19_RS15180 and LH19_RS26480 | -